# Streptomycin biosynthesis - Escherichia coli O78:H11:K80 H10407 (ETEC)
KEGG pathway elh00521
Organism: Escherichia coli O78:H11:K80 H10407 (ETEC) (Prokaryotes > Bacteria > Enterobacteria > Escherichia)
Projected from a reference pathway through KEGG orthologs, so not all of it need apply to this organism.
Class: Metabolism > Biosynthesis of other secondary metabolites

dTDP-L-Rha biosynthesis, Glc-1P => dTDP-L-Rha (module M00793, partly present)
(1) D-Glucose 1-phosphate => dTDP-glucose. dTTP + D-Glucose 1-phosphate <=> Diphosphate + dTDP-glucose (R02328, EC 2.7.7.24). Catalysed by glucose-1-phosphate thymidylyltransferase: ETEC_4071.
(2) dTDP-glucose => dTDP-4-oxo-6-deoxy-D-glucose. dTDP-glucose <=> dTDP-4-oxo-6-deoxy-D-glucose + H2O (R06513, EC 4.2.1.46). Catalysed by dTDP-glucose 4,6-dehydratase: ETEC_4070.
(3) dTDP-4-oxo-6-deoxy-D-glucose => dTDP-4-dehydro-beta-L-rhamnose. Reaction R06514. No gene is listed for this step.
(4) dTDP-4-dehydro-beta-L-rhamnose => dTDP-L-rhamnose. Reaction R02777. No gene is listed for this step.

Further reactions
* D-Glucose 1-phosphate <=> D-Glucose 6-phosphate (R08639, EC 5.4.2.2). Catalysed by phosphoglucomutase: ETEC_0705.
* 1D-myo-Inositol 3-phosphate => myo-Inositol. 1D-myo-Inositol 3-phosphate + H2O <=> myo-Inositol + Orthophosphate (R01187, EC 3.1.3.25). Catalysed by myo-inositol-1(or 4)-monophosphatase: ETEC_2690.
* D-Glucose => D-Glucose 6-phosphate. ATP + D-Glucose <=> ADP + D-Glucose 6-phosphate (R00299, EC 2.7.1.2). Catalysed by glucokinase: ETEC_2507.
